1206745.3 (emmamglass/PATHGENN), a genome-scale metabolic model of Helicobacter cinaedi CCUG 18818 = ATCC BAA-847: subsystems with one or two reactions
The model file names no subsystems; reactions are grouped by the subsystem or pathway that their identifiers have in BiGG, VMH, KEGG or MetaCyc, so a group may be only a fragment of its pathway.
Identifiers like hcb:HCBAA847_1145 are KEGG genes, often of other species, which seem to stand in for this genome's matching genes.

cyanate degradation
1. Carbonic acid hydro-lyase (rxn37640_c), EC 4.2.1.1
   H2CO3 + H+ ⇌ H2O + CO2  (cytosol)
   Genes: hcb:HCBAA847_1145

Benzoate degradation
1. 2-Hydroxy-4-oxobutane-1,2,4-tricarboxylate 2,3-hydro-lyase (rxn03089_c), EC 4.2.1.83
   4-Carboxy-4-hydroxy-2-oxoadipate ⇌ 4-Oxalomesaconate + H2O  (cytosol)
   Genes: pse:NH8B_3548
2. 4-Carboxymuconolactone carboxy-lyase (rxn02483_c), EC 4.1.1.44
   4-Carboxymuconolactone + H+ → 3-oxoadipate-enol-lactone + CO2  (cytosol)
   Genes: fad:CDH04_06500

Biosynthesis of ansamycins
1. 1-deoxy-1-imino-D-erythrose 4-phosphate synthase (rxn38499_c), EC 2.2.1.1
   ribose-5-phosphate + Aminofructose 6-phosphate ⇌ Iminoerythrose 4-phosphate + Sedoheptulose7-phosphate  (cytosol)
   Genes: hcb:HCBAA847_1234 or hcp:HCN_0757 or hcb:HCBAA847_0017 or hcb:HCBAA847_1167 or hcb:HCBAA847_0018 or hcb:HCBAA847_1233

molybdenum cofactor biosynthesis
1. ATP:molybdopterin adenylyltransferase (rxn16574_c), EC 2.7.7.75
   Molybdopterin + ATP ⇌ 5'-O-{[({[(5aR,8R,9aR)-2-amino-4-oxo-6-sulfanyl-7-sulfido-3,5,5a,8,9a,10-hexahydro-4H-pyrano[3,2-g]pteridin-8-yl]methoxy}phosphinato)oxy]phosphinato}adenosine + PPi  (cytosol)
   Genes: hcp:HCN_0828
2. Adenylyl-Molybdopterin:Molybdate Molybdate Transferase (Amp-Forming) (rxn16583_c), EC 2.10.1.1
   Molybdate + 5'-O-{[({[(5aR,8R,9aR)-2-amino-4-oxo-6-sulfanyl-7-sulfido-3,5,5a,8,9a,10-hexahydro-4H-pyrano[3,2-g]pteridin-8-yl]methoxy}phosphinato)oxy]phosphinato}adenosine + H+ ⇌ Mo-molybdopterin + H2O + AMP  (cytosol)
   Genes: hcb:HCBAA847_1890 or iva:Isova_2221 or aai:AARI_04680 or saz:Sama_0120 or hcb:HCBAA847_1148

Biosynthesis of unsaturated fatty acids
1. rxn07573 (rxn07573_c), EC 1.1.1.-
   3-Oxostearoyl-CoA + NADPH + H+ ⇌ 3-Hydroxystearoyl-CoA + NADP  (cytosol)
   Genes: hcb:HCBAA847_0016 or hcb:HCBAA847_1221 or pmx:PERMA_1399 or anm:GFC28_1267 or cux:CUP3940_0189 or keb:GXN75_11685 or hcb:HCBAA847_1231 or hcp:HCN_1136 or pswu:SY83_07680 or hcp:HCN_0435 or vaf:D1115_14235

Pentose and glucuronate interconversions
1. GALU (rxn38117_c), EC 2.7.7.9
   UTP + Glucose-1-phosphate ⇌ PPi + UDP-glucose  (cytosol)
   Genes: hcp:HCN_0403

Aminoacyl-tRNA biosynthesis
1. Glu-Trna(Gln):L-Glutamine Amido-Ligase(Adp-Forming) (rxn10534_c), EC 6.3.5.7
   Glu-tRNA(Gln) + H2O + ATP + L-Glutamine ⇌ Gln-tRNA(Gln) + ADP + Phosphate + L-Glutamate + H+  (cytosol)
   Genes: hcp:HCN_0164 or hcp:HCN_1989 or hcb:HCBAA847_1920 or hcp:HCN_1685
2. Asp-tRNA(Asn):L-glutamine amido-ligase (ADP-forming) (rxn11595_c), EC 6.3.5.6
   Asn-tRNA(Asn) + ADP + Phosphate + L-Glutamate + 2 H+ ⇌ Asp-tRNA(Asn) + H2O + ATP + L-Glutamine  (cytosol)
   Genes: hcp:HCN_0164 or hcp:HCN_1989 or hcb:HCBAA847_1920 or hcp:HCN_1685

beta-alanine biosynthesis II
1. Propionate--Coa Ligase (rxn28089_c), EC 6.2.1.1, 6.2.1.17
   Propionate + ATP + CoA → PPi + AMP + H+ + Propionyl-CoA  (cytosol)
   Genes: hcb:HCBAA847_1787

Metabolism of xenobiotics by cytochrome P450
1. Trichloroethanol:NAD+ oxidoreductase (rxn32682_c), EC 1.1.1.1
   Chloral hydrate + NADH + H+ ⇌ Trichloroethanol + H2O + NAD  (cytosol)
   Genes: xyl:ET495_11770 or afc:AFAEC_0067

Chloroalkane and chloroalkene degradation
1. cis-3-Chloro-2-propene-1-ol:NAD+ oxidoreductase (rxn14089_c), EC 1.1.1.1
   cis-3-Chloro-2-propene-1-ol + NAD ⇌ cis-3-Chloroallyl aldehyde + NADH + H+  (cytosol)
   Genes: xyl:ET495_11770 or afc:AFAEC_0067
2. Reduced Ferredoxin:Acetylene Oxidoreductase (Atp-Hydrolysing) (rxn06926_c), EC 1.18.6.1
   Ethyne + H2O + ATP + H+ + Reducedferredoxin ⇌ Ethylene + ADP + Phosphate + Oxidizedferredoxin  (cytosol)
   Genes: fpla:A4U99_06700 or geo:Geob_2455 or rhm:B5V46_06785

Naphthalene degradation
1. Alcohol:Nad+ Oxidoreductase (rxn31891_c), EC 1.1.1.1
   (2-Naphthyl)methanol + NAD ⇌ 2-Naphthaldehyde + NADH + H+  (cytosol)
   Genes: xyl:ET495_11770 or afc:AFAEC_0067
2. 1-Hydroxymethylnaphthalene:Nad+ Oxidoreductase (rxn04726_c), EC 1.1.1.1
   1-Naphthalenemethanol + NAD ⇌ 1-Naphthaldehyde + NADH + H+  (cytosol)
   Genes: xyl:ET495_11770 or afc:AFAEC_0067

Fatty Acid Degradation
1. primary_alcohol:NAD+ oxidoreductase (rxn05871_c), EC 1.1.1.1, 1.1.1.71
   1-Alcohol + NAD ⇌ RCHO + NADH + H+  (cytosol)
   Genes: xyl:ET495_11770 or afc:AFAEC_0067

Tyrosine metabolism
1. 3,4-Dihydroxyphenylglycolaldehyde Reductase (rxn38318_c), EC 1.1.1.1
   3,4-Dihydroxymandelaldehyde + NADH + H+ ⇌ 3,4-Dihydroxyphenylethyleneglycol + NAD  (cytosol)
   Genes: xyl:ET495_11770 or afc:AFAEC_0067
2. 3-Fumarylpyruvate Fumarylhydrolase (rxn00801_c), EC 3.7.1.-, 3.7.1.20, 3.7.1.5
   3-Fumarylpyruvate + H2O → Pyruvate + H+ + Fumarate  (cytosol)
   Genes: grc:GI584_22130

Retinol metabolism
1. Retinol Dehydrogenase (rxn32074_c), EC 1.1.1.1, 1.1.1.105
   Retinol + NAD ⇌ Retinal + NADH + H+  (cytosol)
   Genes: xyl:ET495_11770 or afc:AFAEC_0067

Galactose metabolism
1. 4-epimerase (rxn38829_c), EC 5.1.3.2
   UDP-glucose ⇌ UDP-galactose  (cytosol)
   Genes: hcp:HCN_1556 or hcp:HCN_0308 or hcb:HCBAA847_0313 or acib:ACBT_0331 or nmz:NMBNZ0533_0083
2. UDP-D-galactopyranose furanomutase (rxn00358_c), EC 5.4.99.9
   UDP-galactose ⇌ UDP-D-galacto-1,4-furanose  (cytosol)
   Genes: hcb:HCBAA847_0661

Kdo transfer to lipid IVA III (Chlamydia)
1. Cmp-3-Deoxy-D-Manno-Oct-2-Ulosonate:(Kdo)2-Lipid Iva 3-Deoxy-D-Manno-Oct-2-Ulosonate Transferase [(2->8) Glycosidic Bond-Forming] (rxn16607_c), EC 2.4.99.14
   CMP-KDO + kdo2-lipid iva ⇌ Kdo3-lipid IVA + CMP + H+  (cytosol)
   Genes: hcp:HCN_0267 or hhl:Halha_2401 or ssam:E3D00_08840 or hor:Hore_18890

Tryptophan metabolism
1. Hydorogen-peroxide:hydrogen-peroxide oxidoreductase (rxn11962_c), EC 1.11.1.21, 1.11.1.6
   2 3-Hydroxyanthranilate + 4 O2 → 2 O2- + Cinnavalininate + 2 H2O2 + 2 H+  (cytosol)
   Genes: hcb:HCBAA847_0874 or hcp:HCN_0210 or rsa:RSal33209_0845
2. Indole Acetamide Hydrolase (rxn38702_c), EC 3.5.1.4
   Indole-3-acetamide + H2O → Indoleacetate + NH3  (cytosol)
   Genes: cfp:CR44_08755 or cad:Curi_c17470 or nis:NIS_1842 or lagg:B0E33_10030

superpathway of seleno-compound metabolism
1. O3-Acetyl-L-serine acetate-lyase (adding hydrogen sulfide) (rxn35480_c), EC 2.5.1.47
   O-Acetyl-L-serine + Selenide ⇌ Selenocysteine + Acetate  (cytosol)
   Genes: hcp:HCN_1178 or deu:DBW_0252 or hcp:HCN_0367

Phosphonate and phosphinate metabolism
1. Phosphoenolpyruvate 2,3-phosphonomutase (rxn00462_c), EC 5.4.2.9
   3-Phosphonopyruvate → Phosphoenolpyruvate + H+  (cytosol)
   Genes: zpl:ZBT109_1640 or ssm:Spirs_4230
2. 3-phosphonopyruvate carboxy-lyase (rxn02845_c), EC 4.1.1.82
   H+ + 3-Phosphonopyruvate → Phosphonoacetaldehyde + CO2  (cytosol)
   Genes: hcb:HCBAA847_0916 or hcp:HCN_1059

Novobiocin biosynthesis
1. rxn04588 (rxn04588_c), EC 2.1.3.12
   Descarbamoylnovobiocin + Carbamoylphosphate ⇌ Novobiocin + Phosphate  (cytosol)
   Genes: ngv:CDO52_02210

N-Glycan biosynthesis
1. GDPmannose:dolichyl-phosphate O-beta-D-mannosyltransferase (rxn05918_c), EC 2.4.1.83
   Dolichyl phosphate + H+ + GDP-mannose ⇌ Dolichyl phosphate D-mannose + GDP  (cytosol)
   Genes: psez:HME7025_00128 or dalk:DSCA_11400 or mag:amb1082 or nph:NP_4658A
2. Dolichyl-phosphate beta-glucosyltransferase (rxn31867_c), EC 2.4.1.117
   UDP-glucose + H+ + Dolichyl phosphate ⇌ Dolichyl beta-D-glucosyl phosphate + UDP  (cytosol)
   Genes: bbgw:UT28_C0001G0359

dTDP-3-acetamido-alpha-D-fucose biosynthesis
1. acetyl-CoA:dTDP-3-amino-3,6-dideoxy-alpha-D-galactopyranose 3-N-acetyltransferase (rxn16713_c), EC 2.3.1.197
   dTDP-3-amino-3,6-dideoxy-alpha-D-galactopyranose + Acetyl-CoA → dTDP-3-N-acetyl-alpha-D-fucosamine + CoA + H+  (cytosol)
   Genes: ag:AAS55721
2. Dtdp-3-Amino-3,6-Dideoxy-Alpha-D-Galactopyranose:2-Oxoglutarate Aminotransferase (rxn16665_c), EC 2.6.1.90
   2-Oxoglutarate + dTDP-3-amino-3,6-dideoxy-alpha-D-galactopyranose ⇌ TDP-3-keto-6-deoxy--alphaD-galactose + L-Glutamate  (cytosol)
   Genes: ag:AAS55722

Polyketide sugar unit biosynthesis
1. S-Adenosyl-L-Methionine:Dtdp-3-Amino-3,4,6-Trideoxy-Alpha-D-Glucopyranose 3-N,N-Dimethyltransferase (rxn03814_c), EC 2.1.1.234
   dTDP-3-amino-3,4,6-trideoxy-alpha-D-glucose + 2 S-Adenosyl-L-methionine → dTDP-alpha-D-desosamine + 2 S-Adenosyl-homocysteine + 2 H+  (cytosol)
   Genes: ag:AAC68678
2. Dtdp-3-Amino-3,4,6-Trideoxy-D-Glucose:2-Oxoglutarate Aminotransferase (rxn04288_c), EC 2.6.1.-
   dTDP-3-oxo-4,6-dideoxy-D-glucose + L-Glutamate ⇌ dTDP-3-amino-3,4,6-trideoxy-D-glucose + 2-Oxoglutarate  (cytosol)
   Genes: acti:UA75_17820

superpathway of (Kdo)2-lipid A biosynthesis
1. D-Arabinose-5-Phosphate Aldose-Ketose-Isomerase (rxn32044_c), EC 5.3.1.13
   D-Ribulose5-phosphate ⇌ D-Arabinose5-phosphate  (cytosol)
   Genes: hcb:HCBAA847_2336

Biosynthesis of type II polyketide products
1. rxn04550 (rxn04550_c), EC 2.4.1.-
   dTDP-beta-D-mycarose + Premithramycin A2' ⇌ Premithramycin A3 + dTDP  (cytosol)
   Genes: ag:CAK50784

Ascorbate and aldarate metabolism
1. L-ascorbate 6-phosphate lactonase (rxn07492_c), EC 3.1.1.-
   L-Ascorbate 6-phosphate + H2O ⇌ 3-keto-L-gulonate-6-phosphate  (cytosol)
   Genes: plen:EIM92_01785

Limonene and pinene degradation
1. Perillyl-alcohol:NAD+ oxidoreductase (rxn02772_c), EC 1.1.1.144
   Perillyl alcohol + NAD ⇌ Perillaldehyde + NADH + H+  (cytosol)
   Genes: ag:AAC25032

Chlorocyclohexane and chlorobenzene degradation
1. Chloroacetic acid halidohydrolase (rxn03599_c), EC 3.8.1.2, 3.8.1.3
   Chloroacetic acid + H2O ⇌ Cl- + H+ + Glycolate  (cytosol)
   Genes: dys:G7050_01110

mycinamicin biosynthesis
1. S-Adenosyl-L-Methionine:Mycinamicin Iii 3''-O-Methyltransferase (rxn16664_c), EC 2.1.1.237
   Mycinamicin III + S-Adenosyl-L-methionine ⇌ Mycinamicin IV + S-Adenosyl-homocysteine + H+  (cytosol)
   Genes: ag:BAA03670

Styrene degradation
1. Acrylamidase (rxn38278_c), EC 3.5.1.4
   Acrylamide + H2O → Acrylate + NH3  (cytosol)
   Genes: lagg:B0E33_10030

enterobacterial common antigen biosynthesis
1. Udp-N-Acetyl-D-Glucosamine:Undecaprenyl-Phosphate N-Acetyl-D-Glucosamine Phosphotransferase (rxn08040_c), EC 2.7.8.33
   UDP-N-acetylglucosamine + Undecaprenylphosphate ⇌ Undecaprenyl diphospho N-acetyl-glucosamine + UMP  (cytosol)
   Genes: hpl:HPB8_1638 or hpu:HPCU_08090

Taurine and hypotaurine metabolism
1. Acetate Kinase (Ec:2.7.2.1) (rxn34299_c), EC 2.7.2.15
   ATP + Acetate ⇌ ADP + Acetylphosphate  (cytosol)
   Genes: hcp:HCN_1895
2. Acetyl-Coa:Phosphate Acetyltransferase (rxn34298_c), EC 2.3.1.8
   Phosphate + Acetyl-CoA ⇌ CoA + Acetylphosphate  (cytosol)
   Genes: hcp:HCN_1896

Sphingolipid metabolism
1. Sulfatide sulfohydrolase (rxn06798_c), EC 3.1.6.1, 3.1.6.8
   Sulfatide + H2O ⇌ Cerebroside + Sulfate + H+  (cytosol)
   Genes: vir:X953_15095

Steroid hormone biosynthesis
1. Estrone 3-sulfate sulfohydrolase (rxn02798_c), EC 3.1.6.1, 3.1.6.2
   Estrone 3-sulfate + H2O → Estrone + Sulfate + H+  (cytosol)
   Genes: vir:X953_15095

S-methyl-5'-thioadenosine degradation III
1. S-Methyl-5'-Thioadenosine Amidohydrolase (rxn16503_c), EC 3.5.4.31
   H2O + H+ + 5-Methylthioadenosine ⇌ 5'-Deoxy-5'-methylthioinosine + NH3  (cytosol)
   Genes: sne:SPN23F13210

iron reduction and absorption
1. RXN-9458.ce (rxn25583_c)
   2 Fe2+ [extracellular] → 2 Fe2+ [cytosol]

C4 photosynthetic carbon assimilation cycle, NAD-ME type
1. L-alanine transport via diffusion (extracellular to periplasm) (rxn08104_c)
   L-Alanine [extracellular] → L-Alanine [cytosol]

Toluene degradation
1. 4-Hydroxybenzaldehyde:NADP+ oxidoreductase (rxn00958_c), EC 1.2.1.7
   p-Hydroxybenzaldehyde + H2O + NADP → NADPH + 2 H+ + 4-Hydroxybenzoate  (cytosol)

glycolate degradation II
1. RXN-1744 (rxn23730_c)
   H+ + 6 Glycolate → 4 H2O + 2 CO2 + Acetate + 2 Succinate  (cytosol)

Tropane, piperidine and pyridine alkaloid biosynthesis
1. Putrescine:putrescine 4-aminobutyltransferase (ammonia-forming) (rxn00015_c), EC 2.5.1.44
   2 Putrescine → Homospermidine + NH3  (cytosol)